Vitamin A metabolism in Moraxella catarrhalis BC8
Subsystem of AGORA2 Moraxella catarrhalis BC8, a genome-scale metabolic model of Moraxella catarrhalis BC8, version 2.01. It holds 3 reactions and 3 genes.
Reactions are grouped by the subsystem they have in other AGORA2 strains.

reaction | equation | compartment | EC | gene rule | PMID
Retinol Isomerase (11-Cis) | All-trans-Retinol <=> 11-cis-retinol | cytoplasm | 5.2.1.7 | tpiA [WP_003657309.1] | -
Long-Chain-Alcohol O-Fatty-Acyltransferase | Palmitoyl-CoA (n-C16:0CoA) + 11-cis-retinol <=> 11-Cis-Retinyl-Palmitate + CoA | cytoplasm | 2.3.1.75, 2.3.1.76, 2.3.1.135 | E9U_RS02300 or WP_003670874.1 | -
Acyl-CoA:retinol O-acyltransferase | Acyl coenzyme A + All-trans-Retinol <=> Retinyl Ester + CoA + H+ | cytoplasm | - | WP_003670874.1 or E9U_RS02300 | -